Pathway: Folate biosynthesis - Alteromonas mediterranea MED64
KEGG pathway amag00790
Organism: Alteromonas mediterranea MED64 (Prokaryotes > Bacteria > other Gammaproteobacteria > Alteromonas)
Projected from a reference pathway through KEGG orthologs, so not all of it need apply to this organism.
Class: Metabolism > Metabolism of cofactors and vitamins

[Tetrahydrofolate biosynthesis, GTP => THF (module M00126, complete in this genome)]
1) GTP => Formamidopyrimidine nucleoside triphosphate. GTP + H2O <=> Formamidopyrimidine nucleoside triphosphate (R00428, EC 3.5.4.16). Catalysed by GTP cyclohydrolase IA: folE (I533_17530).
2) Formamidopyrimidine nucleoside triphosphate => 2,5-Diaminopyrimidine nucleoside triphosphate. Formamidopyrimidine nucleoside triphosphate + H2O <=> 2,5-Diaminopyrimidine nucleoside triphosphate + Formate (R05046, EC 3.5.4.16). Catalysed by GTP cyclohydrolase IA: folE.
3) 2,5-Diaminopyrimidine nucleoside triphosphate <=> 2,5-Diamino-6-(5'-triphosphoryl-3',4'-trihydroxy-2'-oxopentyl)-amino-4-oxopyrimidine (R05048, EC 3.5.4.16). Catalysed by GTP cyclohydrolase IA: folE.
4) 2,5-Diamino-6-(5'-triphosphoryl-3',4'-trihydroxy-2'-oxopentyl)-amino-4-oxopyrimidine => 7,8-Dihydroneopterin 3'-triphosphate. 7,8-Dihydroneopterin 3'-triphosphate + H2O <=> 2,5-Diamino-6-(5'-triphosphoryl-3',4'-trihydroxy-2'-oxopentyl)-amino-4-oxopyrimidine (R04639, EC 3.5.4.16). Catalysed by GTP cyclohydrolase IA: folE.
5) 7,8-Dihydroneopterin 3'-triphosphate => Dihydroneopterin phosphate. 7,8-Dihydroneopterin 3'-triphosphate + H2O <=> Dihydroneopterin phosphate + Diphosphate (R04638, EC 3.6.1.67). Catalysed by dihydroneopterin triphosphate diphosphatase: I533_06540.
6) Dihydroneopterin phosphate => 7,8-Dihydroneopterin. Reaction R04621. No gene is listed for this step.
- Alternative to steps 5-6: 7,8-Dihydroneopterin 3'-triphosphate => 7,8-Dihydroneopterin. 7,8-Dihydroneopterin 3'-triphosphate + 3 H2O <=> 7,8-Dihydroneopterin + 3 Orthophosphate (R04620, EC 3.1.3.1). Catalysed by alkaline phosphatase: I533_13155; alkaline phosphatase D: I533_16890.
7) 7,8-Dihydroneopterin => 6-(Hydroxymethyl)-7,8-dihydropterin. 7,8-Dihydroneopterin <=> Glycolaldehyde + 6-(Hydroxymethyl)-7,8-dihydropterin (R03504, EC 4.1.2.25). Catalysed by 7,8-dihydroneopterin aldolase/epimerase/oxygenase: I533_03370.
8) 6-(Hydroxymethyl)-7,8-dihydropterin => 6-Hydroxymethyl-7,8-dihydropterin diphosphate. ATP + 6-(Hydroxymethyl)-7,8-dihydropterin <=> AMP + 6-Hydroxymethyl-7,8-dihydropterin diphosphate (R03503, EC 2.7.6.3). Catalysed by 2-amino-4-hydroxy-6-hydroxymethyldihydropteridine diphosphokinase: I533_03375, I533_17290.
9) From the product of step 7: 6-(Hydroxymethyl)-7,8-dihydropterin => Dihydropteroate. 6-(Hydroxymethyl)-7,8-dihydropterin + 4-Aminobenzoate <=> Dihydropteroate + H2O (R03066, EC 2.5.1.15). Catalysed by dihydropteroate synthase: I533_09090.
10) From the product of step 8: 6-Hydroxymethyl-7,8-dihydropterin diphosphate => Dihydropteroate. 6-Hydroxymethyl-7,8-dihydropterin diphosphate + 4-Aminobenzoate <=> Diphosphate + Dihydropteroate (R03067, EC 2.5.1.15). Catalysed by dihydropteroate synthase: I533_09090.
11) Dihydropteroate => Dihydrofolate. ATP + Dihydropteroate + L-Glutamate <=> ADP + Orthophosphate + Dihydrofolate (R02237, EC 6.3.2.12, 6.3.2.17). Catalysed by dihydrofolate synthase / folylpolyglutamate synthase: I533_11885.
12) Dihydrofolate <=> Tetrahydrofolate. Tetrahydrofolate + NAD+ <=> Dihydrofolate + NADH + H+ (R00936, EC 1.5.1.3). Catalysed by dihydrofolate reductase: I533_02845; dihydromonapterin reductase / dihydrofolate reductase: I533_17535. Alternatively: Tetrahydrofolate + NADP+ <=> Dihydrofolate + NADPH + H+ (R00939, EC 1.5.1.3). Catalysed by dihydrofolate reductase: I533_02845; dihydromonapterin reductase / dihydrofolate reductase: I533_17535.

[Molybdenum cofactor biosynthesis, GTP => molybdenum cofactor (module M00880, complete in this genome)]
1) GTP => (8S)-3',8-Cyclo-7,8-dihydroguanosine 5'-triphosphate. GTP + S-Adenosyl-L-methionine + Reduced acceptor <=> (8S)-3',8-Cyclo-7,8-dihydroguanosine 5'-triphosphate + 5'-Deoxyadenosine + L-Methionine + Acceptor (R09394, EC 4.1.99.22). Catalysed by GTP 3',8-cyclase: moaA (I533_06820).
2) (8S)-3',8-Cyclo-7,8-dihydroguanosine 5'-triphosphate => Precursor Z. (8S)-3',8-Cyclo-7,8-dihydroguanosine 5'-triphosphate + H2O <=> Precursor Z + Diphosphate (R11372, EC 4.6.1.17). Catalysed by cyclic pyranopterin monophosphate synthase: I533_11155.
3) Precursor Z => Molybdopterin. Precursor Z + 2 Thiocarboxy-[sulfur-carrier protein] <=> Molybdopterin + 2 Sulfur-carrier protein (R09395, EC 2.8.1.12). Catalysed by molybdopterin synthase catalytic subunit: I533_11145.
4) Molybdopterin => Adenylated molybdopterin. ATP + Molybdopterin <=> Diphosphate + Adenylated molybdopterin (R09726, EC 2.7.7.75). Catalysed by molybdopterin adenylyltransferase: I533_11160.
5) Adenylated molybdopterin => Molybdoenzyme molybdenum cofactor. Adenylated molybdopterin + Molybdate <=> Molybdoenzyme molybdenum cofactor + AMP + H2O (R09735, EC 2.10.1.1). Catalysed by molybdopterin molybdotransferase: I533_10620.

[PreQ1 biosynthesis, GTP => 7-Aminomethyl-7-deazaguanine (module M00988, partly present)]
1) GTP => Formamidopyrimidine nucleoside triphosphate. Reaction R00428 (folE), as in step 1 of module M00126.
2) Formamidopyrimidine nucleoside triphosphate => 2,5-Diaminopyrimidine nucleoside triphosphate. Reaction R05046 (folE), as in step 2 of module M00126.
3) 2,5-Diaminopyrimidine nucleoside triphosphate => 2,5-Diamino-6-(5'-triphosphoryl-3',4'-trihydroxy-2'-oxopentyl)-amino-4-oxopyrimidine. Reaction R05048 (folE), as in step 3 of module M00126.
4) 2,5-Diamino-6-(5'-triphosphoryl-3',4'-trihydroxy-2'-oxopentyl)-amino-4-oxopyrimidine => 7,8-Dihydroneopterin 3'-triphosphate. Reaction R04639 (folE), as in step 4 of module M00126.
5) 7,8-Dihydroneopterin 3'-triphosphate => 6-Carboxy-5,6,7,8-tetrahydropterin. Reaction R09959. No gene is listed for this step.
6) 6-Carboxy-5,6,7,8-tetrahydropterin => 7-Carboxy-7-carbaguanine. 6-Carboxy-5,6,7,8-tetrahydropterin <=> 7-Carboxy-7-carbaguanine + Ammonia (R10002, EC 4.3.99.3). Catalysed by 7-carboxy-7-deazaguanine synthase: I533_06190.
7) 7-Carboxy-7-carbaguanine => 7-Cyano-7-carbaguanine. 2 ATP + Ammonia + 7-Carboxy-7-carbaguanine <=> 2 AMP + 2 Diphosphate + 7-Cyano-7-carbaguanine (R09978, EC 6.3.4.20). Catalysed by 7-cyano-7-deazaguanine synthase: I533_06185.
8) 7-Cyano-7-carbaguanine => 7-Aminomethyl-7-carbaguanine. 7-Aminomethyl-7-carbaguanine + 2 NADP+ <=> 7-Cyano-7-carbaguanine + 2 NADPH + 2 H+ (R07605, EC 1.7.1.13). Catalysed by 7-cyano-7-deazaguanine reductase: queF (I533_04495).

[Further reactions]
- GTP => 2,5-Diamino-6-(5-phospho-D-ribosylamino)pyrimidin-4(3H)-one. GTP + 4 H2O <=> Formate + 2,5-Diamino-6-(5-phospho-D-ribosylamino)pyrimidin-4(3H)-one + 2 Orthophosphate (R00425, EC 3.5.4.25). Catalysed by GTP cyclohydrolase II: I533_00860; 3,4-dihydroxy 2-butanone 4-phosphate synthase / GTP cyclohydrolase II: I533_12560.
- 7,8-Dihydroneopterin 3'-triphosphate <=> 7,8-Dihydromonapterin 3'-triphosphate (R11082, EC 5.1.99.7). Catalysed by D-erythro-7,8-dihydroneopterin triphosphate epimerase: folX (I533_06865).
- 7,8-Dihydroneopterin => 7,8-Dihydroxanthopterin. 7,8-Dihydroneopterin + Oxygen <=> 7,8-Dihydroxanthopterin + Formate + Glycolaldehyde (R11037, EC 1.13.11.81). Catalysed by 7,8-dihydroneopterin aldolase/epimerase/oxygenase: I533_03370.
- 7,8-Dihydroneopterin <=> 7,8-Dihydromonapterin (R11073, EC 5.1.99.8). Catalysed by 7,8-dihydroneopterin aldolase/epimerase/oxygenase: I533_03370.
- 7,8-Dihydromonapterin => 5,6,7,8-Tetrahydromonapterin. 5,6,7,8-Tetrahydromonapterin + NADP+ <=> 7,8-Dihydromonapterin + NADPH + H+ (R11019, EC 1.5.1.50). Catalysed by dihydromonapterin reductase / dihydrofolate reductase: I533_17535.
- Dihydrofolate <=> Folate. Dihydrofolate + NAD+ <=> Folate + NADH + H+ (R02235, EC 1.5.1.3). Catalysed by dihydrofolate reductase: I533_02845.
- Folate => Tetrahydrofolate. Tetrahydrofolate + 2 NAD+ <=> Folate + 2 NADH + 2 H+ (R00937, EC 1.5.1.3). Catalysed by dihydrofolate reductase: I533_02845.
- Tetrahydrofolate <=> THF-L-glutamate. ATP + Tetrahydrofolate + L-Glutamate <=> ADP + Orthophosphate + THF-L-glutamate (R00942, EC 6.3.2.17). Catalysed by dihydrofolate synthase / folylpolyglutamate synthase: I533_11885.
- Folate => Tetrahydrofolate. Tetrahydrofolate + 2 NADP+ <=> Folate + 2 NADPH + 2 H+ (R00940, EC 1.5.1.3). Catalysed by dihydrofolate reductase: I533_02845.
- Dihydrofolate <=> Folate. Dihydrofolate + NADP+ <=> Folate + NADPH + H+ (R02236, EC 1.5.1.3). Catalysed by dihydrofolate reductase: I533_02845.
- 4a-Hydroxytetrahydrobiopterin => Dihydrobiopterin. 4a-Hydroxytetrahydrobiopterin <=> Dihydrobiopterin + H2O (R04734, EC 4.2.1.96). Catalysed by 4a-hydroxytetrahydrobiopterin dehydratase: I533_08480.
- 7,8-Dihydrobiopterin => Tetrahydrobiopterin. Tetrahydrobiopterin + NADP+ <=> 7,8-Dihydrobiopterin + NADPH + H+ (R11765, EC 1.5.1.3, 1.5.1.33). Catalysed by dihydrofolate reductase: I533_02845; pteridine reductase: I533_07675.
- Molybdoenzyme molybdenum cofactor => Guanylyl molybdenum cofactor. Molybdoenzyme molybdenum cofactor + GTP <=> Guanylyl molybdenum cofactor + Diphosphate (R11581, EC 2.7.7.77). Catalysed by molybdenum cofactor guanylyltransferase: I533_08250.
- Molybdoenzyme molybdenum cofactor => Cytidylyl molybdenum cofactor. Molybdoenzyme molybdenum cofactor + CTP <=> Cytidylyl molybdenum cofactor + Diphosphate (R11582, EC 2.7.7.76). Catalysed by molybdenum cofactor cytidylyltransferase: I533_10630.
- Chorismate => 4-Amino-4-deoxychorismate. Chorismate + L-Glutamine <=> 4-Amino-4-deoxychorismate + L-Glutamate (R01716, EC 2.6.1.85). Catalysed by para-aminobenzoate synthetase component II: I533_02180; para-aminobenzoate synthetase component I: I533_09840.
- 4-Amino-4-deoxychorismate => 4-Aminobenzoate. 4-Amino-4-deoxychorismate <=> 4-Aminobenzoate + Pyruvate (R05553, EC 4.1.3.38). Catalysed by 4-amino-4-deoxychorismate lyase: I533_08340.
- Biopterin => Tetrahydrobiopterin. Tetrahydrobiopterin + 2 NADP+ <=> Biopterin + 2 NADPH + 2 H+ (R01812, EC 1.5.1.33). Catalysed by pteridine reductase: I533_07675.
- Biopterin => 7,8-Dihydrobiopterin. 7,8-Dihydrobiopterin + NADP+ <=> Biopterin + NADPH + H+ (R12644, EC 1.5.1.33). Catalysed by pteridine reductase: I533_07675.
- THF-polyglutamate <=> THF-polyglutamate. ATP + THF-polyglutamate(n) + L-Glutamate <=> ADP + Orthophosphate + THF-polyglutamate(n+1) (R04241, EC 6.3.2.17). Catalysed by dihydrofolate synthase / folylpolyglutamate synthase: I533_11885.

[Compounds on the reference map, across all species]
GTP; Tetrahydrofolate; 5-Phospho-alpha-D-ribose 1-diphosphate; 4-Hydroxybenzoate; Chorismate; Glycolaldehyde; Dihydrobiopterin; Tetrahydrobiopterin; Dihydrofolate; Folate; 4-Aminobenzoate; Sepiapterin; Dihydropteroate; 5,6,7,8-Tetrahydromethanopterin; 6-(Hydroxymethyl)-7,8-dihydropterin; 2,5-Diamino-6-(5-phospho-D-ribosylamino)pyrimidin-4(3H)-one; Pyrimidodiazepine; 7,8-Dihydrobiopterin; THF-polyglutamate; 6-Pyruvoyltetrahydropterin; 6-Lactoyl-5,6,7,8-tetrahydropterin; 6-Hydroxymethyl-7,8-dihydropterin diphosphate; 7,8-Dihydroneopterin; 7,8-Dihydroneopterin 3'-triphosphate; Formamidopyrimidine nucleoside triphosphate; 2,5-Diaminopyrimidine nucleoside triphosphate; Molybdopterin; Dihydroneopterin phosphate; Neopterin; 7,8-Dihydromethanopterin; 2,5-Diamino-6-(5'-triphosphoryl-3',4'-trihydroxy-2'-oxopentyl)-amino-4-oxopyrimidine; Biopterin; THF-L-glutamate; 4-Amino-4-deoxychorismate; 4a-Hydroxytetrahydrobiopterin; 7-Cyano-7-carbaguanine; 7-Aminomethyl-7-carbaguanine; Molybdoenzyme molybdenum cofactor; Precursor Z; Tetrahydrosarcinapterin; Adenylated molybdopterin; Guanylyl molybdenum cofactor; 6-Carboxy-5,6,7,8-tetrahydropterin; 7-Carboxy-7-carbaguanine; L-threo-Tetrahydrobiopterin; 4-(beta-D-Ribofuranosyl)aniline 5'-phosphate; N-[(7,8-Dihydropterin-6-yl)methyl]-4-(beta-D-ribofuranosyl)aniline 5'-phosphate; 7,8-Dihydroneopterin 2'-phosphate; 7,8-Dihydroneopterin 2',3'-cyclic phosphate; 5,6,7,8-Tetrahydromonapterin; 7,8-Dihydromonapterin; 7,8-Dihydroxanthopterin; 7,8-Dihydromonapterin 3'-triphosphate; 4-(beta-D-Ribofuranosyl)phenol 5'-phosphate; (8S)-3',8-Cyclo-7,8-dihydroguanosine 5'-triphosphate; Cytidylyl molybdenum cofactor; Thio-molybdenum cofactor; 6-(1'-Hydroxy-2'-oxopropyl)-tetrahydropterin

[Modules complete in this genome]
- Tetrahydrofolate biosynthesis, GTP => THF (M00126)
- Molybdenum cofactor biosynthesis, GTP => molybdenum cofactor (M00880)

[Related pathways]
- Purine metabolism; Benzoate degradation; Phenylalanine, tyrosine and tryptophan biosynthesis; One carbon pool by folate; Methane metabolism
